Lactobacillus crustorum strain MN047 (Tjmoutinho/Lactobacillus): Purine metabolism
Organism: Companilactobacillus crustorum
38 reactions and 34 genes.
The model file names no subsystems; reactions are grouped by the subsystem or pathway that their identifiers have in BiGG, VMH, KEGG or MetaCyc, so a group may be only a fragment of its pathway.

1. ATP phosphohydrolase (protein-secreting), EC 3.6.1.15, 3.6.1.3, 3.6.1.5
   H2O + ATP => ADP + Phosphate + H+  (cytosol)
   Genes: 392416_._4_._peg_._2083 or 392416_._4_._peg_._353

2. guanosine-3',5'-bis(diphosphate) 3'-diphosphohydrolase, EC 3.1.7.2
   H2O + Guanosine 3',5'-bis(diphosphate) => PPi + GDP  (cytosol)
   Genes: 392416_._4_._peg_._1011

3. ATP:AMP phosphotransferase, EC 2.7.4.3
   ATP + AMP + H+ <=> 2 ADP  (cytosol)
   Genes: 392416_._4_._peg_._444

4. Adenine aminohydrolase, EC 3.5.4.2
   H2O + H+ + Adenine <=> NH3 + HYXN  (cytosol)
   Genes: 392416_._4_._peg_._13

5. IMP:diphosphate phospho-D-ribosyltransferase, EC 2.4.2.8
   PRPP + HYXN => PPi + H+ + IMP  (cytosol)
   Genes: 392416_._4_._peg_._408

6. IMP:L-aspartate ligase (GDP-forming), EC 6.3.4.4
   GTP + L-Aspartate + IMP => Phosphate + GDP + 2 H+ + Adenylosuccinate  (cytosol)
   Genes: 392416_._4_._peg_._2213

7. N6-(1,2-dicarboxyethyl)AMP AMP-lyase (fumarate-forming), EC 4.3.2.2
   Adenylosuccinate <=> AMP + Fumarate  (cytosol)
   Genes: 392416_._4_._peg_._1727 or 392416_._4_._peg_._1727

8. 1-(5'-Phosphoribosyl)-5-amino-4-(N-succinocarboxamide)-imidazole AMP-lyase, EC 4.3.2.2
   SAICAR <=> H+ + Fumarate + AICAR  (cytosol)
   Genes: 392416_._4_._peg_._1727 or 392416_._4_._peg_._1727

9. 10-Formyltetrahydrofolate:5'-phosphoribosyl-5-amino-4-imidazolecarboxamide formyltransferase, EC 2.1.2.3
   10-Formyltetrahydrofolate + AICAR <=> Tetrahydrofolate + FAICAR  (cytosol)
   Genes: 392416_._4_._peg_._883 and 392416_._4_._peg_._883

10. 10-Formyltetrahydrofolate:5'-phosphoribosylglycinamide formyltransferase, EC 2.1.2.2
   10-Formyltetrahydrofolate + GAR <=> H+ + Tetrahydrofolate + N-Formyl-GAR  (cytosol)
   Genes: 392416_._4_._peg_._882 or 392416_._4_._peg_._882

11. 5'-Phosphoribosylformylglycinamide:L-glutamine amido-ligase (ADP-forming), EC 6.3.5.3
   H2O + ATP + L-Glutamine + N-Formyl-GAR => ADP + Phosphate + L-Glutamate + H+ + 5'-Phosphoribosylformylglycinamidine  (cytosol)
   Genes: 392416_._4_._peg_._878 and 392416_._4_._peg_._879

12. 2-(Formamido)-N1-(5-phosphoribosyl)acetamidine cyclo-ligase (ADP-forming), EC 6.3.3.1
   ATP + 5'-Phosphoribosylformylglycinamidine <=> ADP + Phosphate + H+ + AIR  (cytosol)
   Genes: 392416_._4_._peg_._881 or 392416_._4_._peg_._881

13. IMP 1,2-hydrolase (decyclizing), EC 2.1.2.3, 3.5.4.10
   H2O + IMP <=> FAICAR  (cytosol)
   Genes: 392416_._4_._peg_._883 and 392416_._4_._peg_._883

14. IMP:NAD+ oxidoreductase, EC 1.1.1.205
   H2O + NAD + IMP <=> NADH + H+ + XMP  (cytosol)
   Genes: 392416_._4_._peg_._85

15. 2'-Deoxyguanosine 5'-triphosphate:oxydized-thioredoxin 2'-oxidoreductase, EC 1.17.4.2
   GTP + trdrd => H2O + dGTP + trdox  (cytosol)
   Genes: 392416_._4_._peg_._1467

16. ATP:deoxyguanosine 5'-phosphotransferase, EC 2.7.1.113
   ATP + Deoxyguanosine <=> ADP + H+ + dGMP  (cytosol)
   Genes: (392416_._4_._peg_._1494 and 392416_._4_._peg_._1494) or 392416_._4_._peg_._1494

17. ATP:(d)GMP phosphotransferase, EC 2.7.4.12, 2.7.4.8
   ATP + H+ + dGMP <=> ADP + dGDP  (cytosol)
   Genes: 392416_._4_._peg_._835 or 392416_._4_._peg_._835

18. AMP:diphosphate phospho-D-ribosyltransferase, EC 2.4.2.7, 2.4.2.8
   PRPP + Adenine => PPi + AMP + H+  (cytosol)
   Genes: 392416_._4_._peg_._914

19. 5-phosphoribosylamine:diphosphate phospho-alpha-D-ribosyltransferase (glutamate-amidating), EC 2.4.2.14
   H2O + L-Glutamine + PRPP => PPi + L-Glutamate + H+ + 5-Phosphoribosylamine  (cytosol)
   Genes: 392416_._4_._peg_._880

20. 5-Phospho-D-ribosylamine:glycine ligase (ADP-forming), EC 6.3.4.13
   ATP + Glycine + 5-Phosphoribosylamine => ADP + Phosphate + H+ + GAR  (cytosol)
   Genes: 392416_._4_._peg_._884

21. GMP:diphosphate 5-phospho-alpha-D-ribosyltransferase, EC 2.4.2.22, 2.4.2.7, 2.4.2.8
   PRPP + Guanine => PPi + H+ + GMP  (cytosol)
   Genes: 392416_._4_._peg_._408

22. inosine-5'-phosphate:NADP+ oxidoreductase (aminating), EC 1.6.6.8, 1.7.1.7
   NADPH + 2 H+ + GMP => NADP + NH3 + IMP  (cytosol)
   Genes: 392416_._4_._peg_._1444

23. ATP:GMP phosphotransferase, EC 2.7.4.8
   ATP + H+ + GMP <=> ADP + GDP  (cytosol)
   Genes: 392416_._4_._peg_._835 or 392416_._4_._peg_._835

24. 1-(5-Phosphoribosyl)-5-amino-4-carboxyimidazole:L-aspartate ligase (ADP-forming), EC 6.3.2.6
   ATP + L-Aspartate + 5'-Phosphoribosyl-4-carboxy-5-aminoimidazole => ADP + Phosphate + H+ + SAICAR  (cytosol)
   Genes: 392416_._4_._peg_._876 or 392416_._4_._peg_._881

25. ADPribose ribophosphohydrolase, EC 3.6.1.-, 3.6.1.13, 3.6.1.21
   H2O + ADPribose => AMP + 2 H+ + ribose-5-phosphate  (cytosol)
   Genes: 392416_._4_._peg_._1287

26. ATP:deoxyadenosine 5'-phosphotransferase, EC 2.7.1.76
   ATP + Deoxyadenosine <=> ADP + H+ + dAMP  (cytosol)
   Genes: 392416_._4_._peg_._1494 and 392416_._4_._peg_._1494

27. ATP:dAMP phosphotransferase, EC 2.7.4.11, 2.7.4.3
   ATP + H+ + dAMP <=> ADP + dADP  (cytosol)
   Genes: 392416_._4_._peg_._444

28. 2'-Deoxyadenosine 5'-diphosphate:oxidized-thioredoxin 2'-oxidoreductase, EC 1.17.4.1
   ADP + trdrd => H2O + dADP + trdox  (cytosol)
   Genes: 392416_._4_._peg_._2191 and 392416_._4_._peg_._2192 and 392416_._4_._peg_._2193

29. ATP:GTP 3'-diphosphotransferase, EC 2.7.6.5
   ATP + GTP <=> AMP + 2 H+ + Guanosine 5'-triphosphate,3'-diphosphate  (cytosol)
   Genes: 392416_._4_._peg_._1011 or (392416_._4_._peg_._1586 or 392416_._4_._peg_._307)

30. ATP:adenosine 5'-phosphotransferase, EC 2.7.1.20, 2.7.1.74
   ATP + Adenosine <=> ADP + AMP + H+  (cytosol)
   Genes: 392416_._4_._peg_._771

31. 2'-Deoxyguanosine 5'-diphosphate:oxidized-thioredoxin 2'-oxidoreductase, EC 1.17.4.1
   GDP + trdrd => H2O + dGDP + trdox  (cytosol)
   Genes: 392416_._4_._peg_._2191 and 392416_._4_._peg_._2192 and 392416_._4_._peg_._2193

32. ATP:carbamate phosphotransferase, EC 2.7.2.2
   ATP + CO2 + NH3 <=> ADP + 2 H+ + Carbamoylphosphate  (cytosol)
   Genes: 392416_._4_._peg_._744

33. 5-Hydroxyisourate amidohydrolase, EC 3.5.2.17
   H2O + 5-Hydroxyisourate => H+ + 5-Hydroxy-2-oxo-4-ureido-2,5-dihydro-1H-imidazole-5-carboxylate  (cytosol)
   Genes: 392416_._4_._peg_._1244

34. rxn04457
   5-Hydroxy-2-oxo-4-ureido-2,5-dihydro-1H-imidazole-5-carboxylate => CO2 + (R)-Allantoin  (cytosol)

35. Guanine aminohydrolase, EC 3.5.4.3
   H2O + H+ + Guanine => NH3 + XAN  (cytosol)
   Genes: 392416_._4_._peg_._1213 or 392416_._4_._peg_._79

36. XMP:pyrophosphate phosphoribosyltransferase, EC 2.4.2.22, 2.4.2.8
   PRPP + XAN => PPi + H+ + XMP  (cytosol)
   Genes: 392416_._4_._peg_._408 or 392416_._4_._peg_._1729

37. 2'-Deoxyadenosine 5'-triphosphate:oxydized-thioredoxin 2'-oxidoreductase, EC 1.17.4.2
   ATP + trdrd => H2O + dATP + trdox  (cytosol)
   Genes: 392416_._4_._peg_._1467

38. ATP:GDP phosphotransferase, EC 2.7.4.6
   ATP + GDP => ADP + GTP  (cytosol)